Galactose metabolism in Lacticaseibacillus rhamnosus
Subsystem of Lactobacillus rhamnosus strain 40f (Tjmoutinho/Lactobacillus), a genome-scale metabolic model of Lacticaseibacillus rhamnosus. It holds 16 reactions and 25 genes.
The model file names no subsystems; reactions are grouped by the subsystem or pathway that their identifiers have in BiGG, VMH, KEGG or MetaCyc, so a group may be only a fragment of its pathway.

- UDP-glucose ⇌ UDP-galactose in the cytosol. UDPglucose 4-epimerase (EC 5.1.3.2), encoded by 47715__SBML_DOTcSBML_DOT__peg_._2504 or 47715__SBML_DOTcSBML_DOT__peg_._855.
- UDP-galactose ⇌ UDP-D-galacto-1,4-furanose in the cytosol. UDP-D-galactopyranose furanomutase (EC 5.4.99.9), encoded by 47715__SBML_DOTcSBML_DOT__peg_._24.
- UTP + D-Galactose 1-phosphate ⇌ PPi + UDP-galactose in the cytosol. UTP:alpha-D-galactose-1-phosphate uridylyltransferase (EC 2.7.7.10), encoded by 47715__SBML_DOTcSBML_DOT__peg_._856.
- H2O + Stachyose → Galactose + Melitose in the cytosol. a-galactosidase (stachyose) (EC 3.2.1.22), encoded by 47715__SBML_DOTcSBML_DOT__peg_._1013 or 47715__SBML_DOTcSBML_DOT__peg_._488 or 47715__SBML_DOTcSBML_DOT__peg_._52.
- H2O + Melibiose ⇌ D-Glucose + Galactose in the cytosol. melibiose galactohydrolase (EC 3.2.1.22), encoded by 47715__SBML_DOTcSBML_DOT__peg_._1013 or 47715__SBML_DOTcSBML_DOT__peg_._488 or 47715__SBML_DOTcSBML_DOT__peg_._52.
- ATP + Galactose ⇌ ADP + H+ + D-Galactose 1-phosphate in the cytosol. ATP:D-galactose 1-phosphotransferase (EC 2.7.1.6), encoded by 47715__SBML_DOTcSBML_DOT__peg_._854.
- H2O + Melitose → Sucrose + Galactose in the cytosol. Raffinose galactohydrolase (EC 3.2.1.22), encoded by 47715__SBML_DOTcSBML_DOT__peg_._1013 or 47715__SBML_DOTcSBML_DOT__peg_._488 or 47715__SBML_DOTcSBML_DOT__peg_._52.
- H2O + Sucrose → D-Glucose + D-Fructose in the cytosol. sucrose glucohydrolase (EC 3.2.1.10, 3.2.1.20, 3.2.1.48), encoded by (47715__SBML_DOTcSBML_DOT__peg_._1289 or 47715__SBML_DOTcSBML_DOT__peg_._2469 or 47715__SBML_DOTcSBML_DOT__peg_._2470) or 47715__SBML_DOTcSBML_DOT__peg_._800 or (47715__SBML_DOTcSBML_DOT__peg_._1066 or 47715__SBML_DOTcSBML_DOT__peg_._2561).
- H2O + Lactose-6-phosphate → beta-D-Glucose + 6-Phospho-D-galactose in the cytosol. Lactose 6-phosphate 6-phosphogalactohydrolase (EC 3.2.1.85), encoded by 47715__SBML_DOTcSBML_DOT__peg_._2597 or 47715__SBML_DOTcSBML_DOT__peg_._851.
- 6-Phospho-D-galactose ⇌ D-Tagatose 6-phosphate in the cytosol. D-Galactose 6-phosphate ketol-isomerase (EC 5.3.1.26), encoded by 47715__SBML_DOTcSBML_DOT__peg_._871 or 47715__SBML_DOTcSBML_DOT__peg_._870.
- UTP + D-Tagatose 6-phosphate ⇌ UDP + H+ + D-Tagatose 1,6-biphosphate in the cytosol. UTP:D-Tagatose 6-phosphate 1-phosphotransferase (EC 2.7.1.11), encoded by 47715__SBML_DOTcSBML_DOT__peg_._2033.
- CTP + D-Tagatose 6-phosphate ⇌ H+ + CDP + D-Tagatose 1,6-biphosphate in the cytosol. CTP:D-Tagatose 6-phosphate 1-phosphotransferase (EC 2.7.1.11), encoded by 47715__SBML_DOTcSBML_DOT__peg_._2033.
- ATP + D-Tagatose 6-phosphate ⇌ ADP + H+ + D-Tagatose 1,6-biphosphate in the cytosol. ATP:D-tagatose-6-phosphate 1-phosphotransferase (EC 2.7.1.11, 2.7.1.144, 2.7.1.56), encoded by ((47715__SBML_DOTcSBML_DOT__peg_._1261 or 47715__SBML_DOTcSBML_DOT__peg_._868) and 47715__SBML_DOTcSBML_DOT__peg_._2423) or 47715__SBML_DOTcSBML_DOT__peg_._2407 or 47715__SBML_DOTcSBML_DOT__peg_._2033 or 47715__SBML_DOTcSBML_DOT__peg_._854.
- ITP + D-Tagatose 6-phosphate ⇌ H+ + IDP + D-Tagatose 1,6-biphosphate in the cytosol. ITP:D-Tagatose 6-phosphate 1-phosphotransferase (EC 2.7.1.11), encoded by 47715__SBML_DOTcSBML_DOT__peg_._2033.
- D-Tagatose 1,6-biphosphate ⇌ Glycerone-phosphate + Glyceraldehyde3-phosphate in the cytosol. D-tagatose 1,6-bisphosphate D-glyceraldehyde-3-phosphate-lyase (glycerone-phosphate-forming) (EC 4.1.2.40), encoded by 47715__SBML_DOTcSBML_DOT__peg_._1191 or 47715__SBML_DOTcSBML_DOT__peg_._869.
- H2O + Manninotriose → Galactose + Melibiose in the cytosol. rxn03838 (EC 3.2.1.22), encoded by 47715__SBML_DOTcSBML_DOT__peg_._1013 or 47715__SBML_DOTcSBML_DOT__peg_._488 or 47715__SBML_DOTcSBML_DOT__peg_._52.